Teichoic acid biosynthesis - Mannheimia haemolytica D153
KEGG pathway mhae00552
Organism: Mannheimia haemolytica D153 (Prokaryotes > Bacteria > other Gammaproteobacteria > Mannheimia)
Genes are placed on KEGG's reference pathway by orthology. The organism may not use every step.
Class: Metabolism > Glycan biosynthesis and metabolism

[Reactions]
UDP-N-acetyl-D-glucosamine + di-trans,poly-cis-Undecaprenyl phosphate => N-Acetyl-alpha-D-glucosaminyl-diphospho-ditrans,octacis-undecaprenol. UDP-N-acetyl-D-glucosamine + di-trans,poly-cis-Undecaprenyl phosphate <=> N-Acetyl-alpha-D-glucosaminyl-diphospho-ditrans,octacis-undecaprenol + UMP (R12859, EC 2.7.8.33). Catalysed by UDP-GlcNAc:undecaprenyl-phosphate/decaprenyl-phosphate GlcNAc-1-phosphate transferase: F382_09215.
